Organism: Mus musculus
Category: Metabolite Pathway / Metabolic

Description:
A triglyceride (TG, triacylglycerol, TAG, or triacylglyceride) is an ester derived from glycerol and three fatty acids. Triglycerides are the main constituents of body fat in humans and other animals, as well as vegetable fat. They are also present in the blood to enable the bidirectional transference of adipose fat and blood glucose from the liver, and are a major component of human skin oils (Wikipedia). De novo biosynthesis of triglycerides is also known as the phosphatidic acid pathway, and it is mainly associated with the liver and adipose tissue. All membrane-localized enzymes are coloured dark green in the image. First, dihydroxyacetone phosphate (or glycerone phosphate) from glycolysis is used by the cytosolic enzyme glycerol-3-phosphate dehydrogenase [NAD(+)] to synthesize sn-glycerol 3-phosphate. Second, the mitochondrial outer membrane enzyme glycerol-3-phosphate acyltransferase esterifies an acyl-group to the sn-1 position of sn-glycerol 3-phosphate to form 1-acyl-sn-glycerol 3-phosphate (lysophosphatidic acid or LPA). The next three steps are localized to the endoplasmic reticulum membrane. The enzyme 1-acyl-sn-glycerol-3-phosphate acyltransferase converts LPA into phosphatidic acid (1,2-diacyl-sn-glycerol 3-phosphate) by esterifying an acyl-group to the sn-2 position of the glycerol backbone. Next, magnesium-dependent phosphatidate phosphatase catalyzes the conversion of phosphatidic acid into diacylglycerol. Last, the enzyme diacylglycerol O-acyltransferase synthesizes triacylglycerol from diacylglycerol and a fatty acyl-CoA.

Reactions:
1. NADH + Dihydroxyacetone phosphate + Hydrogen Ion => NAD + Glycerol 3-phosphate; catalysed by Glycerol-3-phosphate dehydrogenase [NAD(+)], cytoplasmic (Gpd1)
2. Glycerol 3-phosphate + Stearidonoyl-CoA => Coenzyme A + LPA(18:4(6Z,9Z,12Z,15Z)/0:0); catalysed by Glycerol-3-phosphate acyltransferase 1, mitochondrial (Gpam)
3. Transport: LPA(18:4(6Z,9Z,12Z,15Z)/0:0) [Mitochondrial Outer Membrane] => LPA(18:4(6Z,9Z,12Z,15Z)/0:0) [Endoplasmic Reticulum Membrane]
4. LPA(18:4(6Z,9Z,12Z,15Z)/0:0) + Eicosatetraenoyl-CoA => Coenzyme A + PA(18:4(6Z,9Z,12Z,15Z)/20:4(8Z,11Z,14Z,17Z)); catalysed by 1-acyl-sn-glycerol-3-phosphate acyltransferase beta (Agpat2)
5. PA(18:4(6Z,9Z,12Z,15Z)/20:4(8Z,11Z,14Z,17Z)) + Water => DG(18:4(6Z,9Z,12Z,15Z)/20:4(8Z,11Z,14Z,17Z)/0:0) + Phosphate; catalysed by Phosphatidate phosphatase LPIN1 (Lpin1)
6. DG(18:4(6Z,9Z,12Z,15Z)/20:4(8Z,11Z,14Z,17Z)/0:0) + Docosadienoyl-CoA => Coenzyme A + TG(18:4(6Z,9Z,12Z,15Z)/20:4(8Z,11Z,14Z,17Z)/22:2(13Z,16Z)); catalysed by Diacylglycerol O-acyltransferase 1 (Dgat1)

Linked pathways:
Glycolysis via Dihydroxyacetone phosphate

Proteins:
Diacylglycerol O-acyltransferase 1 (Dgat1, Q9Z2A7); Glycerol-3-phosphate acyltransferase 1, mitochondrial (Gpam, Q61586); Phosphatidate phosphatase LPIN1 (Lpin1, Q91ZP3); 1-acyl-sn-glycerol-3-phosphate acyltransferase beta (Agpat2, Q8K3K7); Glycerol-3-phosphate dehydrogenase [NAD(+)], cytoplasmic (Gpd1, P13707)

Metabolites:
Coenzyme A; DG(18:4(6Z,9Z,12Z,15Z)/20:4(8Z,11Z,14Z,17Z)/0:0); Dihydroxyacetone phosphate; Docosadienoyl-CoA; Eicosatetraenoyl-CoA; Glycerol 3-phosphate; Hydrogen Ion; LPA(18:4(6Z,9Z,12Z,15Z)/0:0); NAD; NADH; PA(18:4(6Z,9Z,12Z,15Z)/20:4(8Z,11Z,14Z,17Z)); Phosphate; Stearidonoyl-CoA; TG(18:4(6Z,9Z,12Z,15Z)/20:4(8Z,11Z,14Z,17Z)/22:2(13Z,16Z)); Water

References:
PMID 8944226, PMID 3027100, PMID 3755721, PMID 3015943, PMID 11792863, PMID 11138012, PMID 16141072

Pathway: De Novo Triacylglycerol Biosynthesis TG(18:4(6Z,9Z,12Z,15Z)/20:4(8Z,11Z,14Z,17Z)/22:2(13Z,16Z)) (SMP0067372, PW068382)